Path2Models BMID000000142488: Purine metabolism
Organism: Thioalkalivibrio nitratireducens (strain DSM 14787 / UNIQEM 213 / ALEN2)
76 reactions and 66 genes.
The model assigns no subsystems; reactions are grouped by the KEGG pathway of their KEGG reaction, so a group may be only a fragment of its pathway. Arrows are two-way because the pipeline did not curate directions.

reaction | equation | compartment | EC | gene rule | PMID
MNXR4545_i: ATP:pyruvate 2-O-phosphotransferase | pyruvate + ATP <-> H(+) + ADP + phosphoenolpyruvate | intracellular | 2.7.1.40 | TVNIR_0343 or TVNIR_0987 or TVNIR_0872 or TVNIR_3560 or TVNIR_3778 | -
MNXR59149_i: GTP:pyruvate 2-O-phosphotransferase | H(+) + pyruvate + GTP <-> H(+) + GDP(2-) + phosphoenolpyruvate | intracellular | 2.7.1.40 | TVNIR_0343 or TVNIR_0987 or TVNIR_0872 | -
MNXR55888_i: 2'-Deoxyguanosine 5'-diphosphate:oxidized-thioredoxin 2'-oxidoreductase | thioredoxin + GDP(2-) <-> thioredoxin disulfide + H2O + dGDP | intracellular | 1.17.4.1 | TVNIR_2333 or TVNIR_2334 or TVNIR_3568 | -
MNXR55214_i: ATP:dGMP phosphotransferase | dGDP + ADP <-> ATP + dGMP(2-) | intracellular | 2.7.4.12, 2.7.4.8 | TVNIR_3698 | -
MNXR3881_i: 2'-Deoxyguanosine 5'-monophosphate phosphohydrolase | H2O + dGMP(2-) <-> 2'-deoxyguanosine + phosphate | intracellular | 3.1.3.2, 3.1.3.31, 3.1.3.5, 3.1.3.6, 3.6.1.11 | TVNIR_2959 | -
MNXR3905_i: dGTP triphosphohydrolase | H2O + dGTP(3-) <-> H(+) + triphosphate(4-) + 2'-deoxyguanosine | intracellular | 3.1.5.1 | TVNIR_3480 | -
MNXR1527_i: ATP:deoxyguanosine 5'-phosphotransferase | H(+) + dGMP(2-) + ADP <-> ATP + 2'-deoxyguanosine | intracellular | 2.7.1.113, 2.7.1.74 | TVNIR_2959 | -
MNXR3894_i: 2'-Deoxyguanosine 5'-triphosphate diphosphohydrolase | H2O + dGTP(3-) <-> H(+) + diphosphate(3-) + dGMP(2-) | intracellular | 3.5.4.25, 3.6.1.-, 3.6.1.19, 3.6.1.23, 3.6.1.55, 3.6.1.56 | TVNIR_3601 | -
MNXR55597_i: 5-phosphoribosylamine:diphosphate phospho-alpha-D-ribosyltransferase (glutamate-amidating) | H2O + L-glutamine zwitterion + 5-phosphoribosyl diphosphate <-> diphosphate(3-) + 5-phosphonato-D-ribosylaminium(1-) + L-glutamate | intracellular | 2.4.2.14 | TVNIR_1226 | -
MNXR32727_i: Xanthosine-5'-phosphate:L-glutamine amido-ligase (AMP-forming) | H2O + 5'-xanthylate(2-) + ATP + L-glutamine zwitterion <-> 2 H(+) + diphosphate(3-) + GMP(3-) + AMP + L-glutamate | intracellular | 6.3.4.1, 6.3.5.2 | TVNIR_2398 or TVNIR_3085 | -
MNXR55855_i: 5'-Phosphoribosylformylglycinamide:L-glutamine amido-ligase (ADP-forming) | H2O + ATP + L-glutamine zwitterion + N(2)-formyl-N(1)-(5-phospho-D-ribosyl)glycinamide(2-) <-> H(+) + 2-(Formamido)-N1-(5-prime-phosphoribosyl)acetamidine + ADP + L-glutamate + phosphate | intracellular | 6.3.5.3 | TVNIR_1832 | -
MNXR55853_i: 2-(Formamido)-N1-(5-phosphoribosyl)acetamidine cyclo-ligase (ADP-forming) | H(+) + ATP + 2-(Formamido)-N1-(5-prime-phosphoribosyl)acetamidine <-> H(+) + 5-amino-1-(5-phosphonato-D-ribosyl)imidazol-3-ium + ADP + phosphate | intracellular | 6.3.3.1 | TVNIR_3399 | -
MNXR590_i: 5-amino-1-(5-phospho-D-ribosyl)imidazole:carbon-dioxide ligase (ADP-forming) | 2 H(+) + 5-carboxylatoamino-1-(5-O-phosphonato-D-ribosyl)imidazole(3-) + ADP + phosphate <-> ATP + 5-amino-1-(5-phosphonato-D-ribosyl)imidazol-3-ium + bicarbonate | intracellular | 6.3.4.18 | TVNIR_0348 | -
MNXR2788_i: Xanthosine-5'-phosphate:ammonia ligase (AMP-forming) | 2 H(+) + diphosphate(3-) + GMP(3-) + AMP <-> NH4(+) + 5'-xanthylate(2-) + ATP | intracellular | 6.3.4.1, 6.3.5.2 | TVNIR_2398 or TVNIR_3085 | -
MNXR3100_i: IMP:NAD+ oxidoreductase | H(+) + NADH(2-) + 5'-xanthylate(2-) <-> IMP(2-) + H2O + NAD(+) | intracellular | 1.1.1.205 | TVNIR_3086 | -
MNXR54990_i: IMP:L-aspartate ligase (GDP-forming) | H(+) + IMP(2-) + L-aspartate(1-) + GTP <-> 2 H(+) + GDP(2-) + N(6)-(1,2-dicarboxylatoethyl)-AMP(4-) + phosphate | intracellular | 6.3.4.4 | TVNIR_3263 | -
MNXR514_i: N6-(1,2-dicarboxyethyl)AMP AMP-lyase (fumarate-forming) | AMP + fumarate(2-) <-> N(6)-(1,2-dicarboxylatoethyl)-AMP(4-) | intracellular | 4.3.2.2 | TVNIR_1570 | -
MNXR55568_i: ATP:GMP phosphotransferase | H(+) + GMP(3-) + ATP <-> GDP(2-) + ADP | intracellular | 2.7.4.8 | TVNIR_3698 | -
MNXR59154_i: polyribonucleotide:phosphate guanylyltransferase | A 3'-phosphopolynucleotide + phosphate <-> GDP(2-) + A 3'-phosphopolynucleotide | intracellular | 2.7.7.8 | TVNIR_3106 | -
MNXR59152_i: polyribonucleotide:phosphate adenylyltransferase | A 3'-phosphopolynucleotide + phosphate <-> A 3'-phosphopolynucleotide + ADP | intracellular | 2.7.7.8 | TVNIR_3106 | -
MNXR59150_i: ATP:polynucleotide adenylyltransferase | ATP + A 3'-phosphopolynucleotide <-> diphosphate(3-) + A 3'-phosphopolynucleotide | intracellular | 2.7.7.19, 2.7.7.48, 2.7.7.6 | TVNIR_2550 or TVNIR_2580 or TVNIR_2581 or TVNIR_3699 | -
MNXR59156_i: GTP:RNA guanylyltransferase (DNA-directed) | A 3'-phosphopolynucleotide + GTP <-> diphosphate(3-) + A 3'-phosphopolynucleotide | intracellular | 2.7.7.48, 2.7.7.6 | TVNIR_2550 or TVNIR_2580 or TVNIR_2581 or TVNIR_3699 | -
MNXR14582_i: Deoxyadenosine 5'-triphosphate:DNA deoxynucleotidyltransferase (DNA-directed) | diphosphate(3-) + DNA <-> dATP + DNA | intracellular | 2.7.7.7 | TVNIR_0809 or TVNIR_1588 or TVNIR_1893 or TVNIR_2522 or TVNIR_2723 or TVNIR_3099 or TVNIR_3203 or TVNIR_3740 or TVNIR_3812 | -
MNXR4645_i: 2'-Deoxyadenosine 5'-triphosphate:oxydized-thioredoxin 2'-oxidoreductase | thioredoxin + ATP <-> thioredoxin disulfide + H2O + dATP | intracellular | 1.17.4.2 | TVNIR_1681 | -
MNXR55765_i: ATP:dADP phosphotransferase | ATP + dADP <-> dATP + ADP | intracellular | 2.7.4.6 | TVNIR_0872 or TVNIR_0343 or TVNIR_0987 | -
MNXR59224_i: dATP:pyruvate 2-O-phosphotransferase | pyruvate + dATP <-> H(+) + dADP + phosphoenolpyruvate | intracellular | 2.7.1.40 | TVNIR_0343 or TVNIR_0987 or TVNIR_0872 | -
MNXR55886_i: 2'-Deoxyadenosine 5'-diphosphate:oxidized-thioredoxin 2'-oxidoreductase | thioredoxin + ADP <-> thioredoxin disulfide + H2O + dADP | intracellular | 1.17.4.1 | TVNIR_2333 or TVNIR_2334 or TVNIR_3568 | -
MNXR55198_i: ATP:dAMP phosphotransferase | dADP + ADP <-> ATP + dAMP | intracellular | 2.7.4.11, 2.7.4.3 | TVNIR_3622 | -
MNXR3879_i: 2'-Deoxyadenosine 5'-monophosphate phosphohydrolase | H2O + dAMP <-> 2'-deoxyadenosine + phosphate | intracellular | 3.1.3.5 | TVNIR_2959 | -
MNXR1405_i: ATP:deoxyadenosine 5'-phosphotransferase | H(+) + dAMP + ADP <-> ATP + 2'-deoxyadenosine | intracellular | 2.7.1.74, 2.7.1.76 | TVNIR_2959 | -
MNXR4647_i: 2'-Deoxyguanosine 5'-triphosphate:oxydized-thioredoxin 2'-oxidoreductase | thioredoxin + GTP <-> thioredoxin disulfide + H2O + dGTP(3-) | intracellular | 1.17.4.2 | TVNIR_1681 | -
MNXR55762_i: ATP:dGDP phosphotransferase | H(+) + ATP + dGDP <-> dGTP(3-) + ADP | intracellular | 2.7.4.6 | TVNIR_0872 or TVNIR_0343 or TVNIR_0987 | -
MNXR14583_i: Deoxyguanosine 5'-triphosphate:DNA deoxynucleotidyltransferase (DNA-directed) | diphosphate(3-) + DNA <-> dGTP(3-) + DNA | intracellular | 2.7.7.7 | TVNIR_0809 or TVNIR_1588 or TVNIR_1893 or TVNIR_2522 or TVNIR_2723 or TVNIR_3099 or TVNIR_3203 or TVNIR_3740 or TVNIR_3812 | -
MNXR59293_i: dGTP:pyruvate 2-O-phosphotransferase | pyruvate + dGTP(3-) <-> H(+) + dGDP + phosphoenolpyruvate | intracellular | 2.7.1.40 | TVNIR_0343 or TVNIR_0987 or TVNIR_0872 | -
MNXR55640_i: IMP:diphosphate phospho-D-ribosyltransferase | hypoxanthine + 5-phosphoribosyl diphosphate <-> diphosphate(3-) + IMP(2-) | intracellular | 2.4.2.8 | TVNIR_1604 | -
MNXR3873_i: Inosine 5'-monophosphate phosphohydrolase | inosine + phosphate <-> IMP(2-) + H2O | intracellular | 3.1.3.1, 3.1.3.31, 3.1.3.5 | TVNIR_2959 | -
MNXR3904_i: Inosine 5'-triphosphate pyrophosphohydrolase | H2O + ITP(3-) <-> H(+) + diphosphate(3-) + IMP(2-) | intracellular | 3.6.1.-, 3.6.1.19, 3.6.1.8 | TVNIR_2341 or TVNIR_3601 | -
MNXR3099_i: IMP 1,2-hydrolase (decyclizing) | IMP(2-) + H2O <-> 5-formamido-1-(5-phospho-D-ribosyl)imidazole-4-carboxamide(2-) | intracellular | 2.1.2.3, 3.5.4.10 | TVNIR_0233 | -
MNXR588_i: 10-Formyltetrahydrofolate:5'-phosphoribosyl-5-amino-4-imidazolecarboxamide formyltransferase | 10-formyltetrahydrofolate(2-) + 5-amino-1-(5-phospho-D-ribosyl)imidazole-4-carboxamide(2-) <-> 5-formamido-1-(5-phospho-D-ribosyl)imidazole-4-carboxamide(2-) + (6S)-5,6,7,8-tetrahydrofolate | intracellular | 2.1.2.3 | TVNIR_0233 or TVNIR_3400 | -
MNXR589_i: 5-formaminoimidazole-4-carboxamide-1-beta-D-ribofuranosyl 5'-monophosphate synthetase | ATP + 5-amino-1-(5-phospho-D-ribosyl)imidazole-4-carboxamide(2-) + formate <-> 5-formamido-1-(5-phospho-D-ribosyl)imidazole-4-carboxamide(2-) + ADP + phosphate | intracellular | 6.3.4.- | TVNIR_0233 | -
MNXR2551_i: 10-Formyltetrahydrofolate:5'-phosphoribosylglycinamide formyltransferase | H(+) + N(2)-formyl-N(1)-(5-phospho-D-ribosyl)glycinamide(2-) + (6S)-5,6,7,8-tetrahydrofolate <-> 10-formyltetrahydrofolate(2-) + N(1)-(5-phospho-D-ribosyl)glycinamide(1-) | intracellular | 2.1.2.2 | TVNIR_3400 or TVNIR_0233 | -
MNXR4421_i: 5-Phospho-D-ribosylamine:glycine ligase (ADP-forming) | H(+) + N(1)-(5-phospho-D-ribosyl)glycinamide(1-) + ADP + phosphate <-> glycine + ATP + 5-phosphonato-D-ribosylaminium(1-) | intracellular | 6.3.4.13 | TVNIR_0232 | -
MNXR56494_i: 5'-Inosinate phosphoribohydrolase | hypoxanthine + D-ribose 5-phosphate <-> IMP(2-) + H2O | intracellular | 3.2.2.12 | TVNIR_1604 | -
MNXR56050_i: XMP:pyrophosphate phosphoribosyltransferase | 9H-xanthine + 5-phosphoribosyl diphosphate <-> diphosphate(3-) + 5'-xanthylate(2-) | intracellular | 2.4.2.22, 2.4.2.8 | TVNIR_1604 | -
MNXR55611_i: GMP:diphosphate 5-phospho-alpha-D-ribosyltransferase | guanine + 5-phosphoribosyl diphosphate <-> diphosphate(3-) + GMP(3-) | intracellular | 2.4.2.22, 2.4.2.7, 2.4.2.8 | TVNIR_1604 | -
MNXR3882_i: Guanosine 5'-monophosphate phosphohydrolase | guanosine + phosphate <-> GMP(3-) + H2O | intracellular | 3.1.3.1, 3.1.3.2, 3.1.3.25, 3.1.3.31, 3.1.3.5, 3.1.3.6, 3.6.1.11 | TVNIR_2959 | -
MNXR3897_i: GTP diphosphohydrolase (diphosphate-forming) | H2O + GTP <-> H(+) + diphosphate(3-) + GMP(3-) | intracellular | 3.5.4.25, 3.6.1.19, 3.6.1.55, 3.6.1.8, 3.6.1.9 | TVNIR_2341 or TVNIR_3601 | -
MNXR4764_i: ATP:sulfate adenylyltransferase | H(+) + ATP + sulfate <-> diphosphate(3-) + adenosine 5'-phosphosulfate | intracellular | 2.7.7.4 | TVNIR_1295 or TVNIR_3614 | -
MNXR14853_i: APS:ATP adenylyltransferase | P(1),P(4)-bis(5'-adenosyl) tetraphosphate(4-) + sulfate <-> adenosine 5'-phosphosulfate + ATP | intracellular | 2.7.7.53 | TVNIR_1016 | -
MNXR513_i: ATP:adenylylsulfate 3'-phosphotransferase | H(+) + 3'-phosphoadenosine-5'-phosphosulfate + ADP <-> adenosine 5'-phosphosulfate + ATP | intracellular | 2.7.1.25 | TVNIR_1295 or TVNIR_0288 | -
MNXR3896_i: XTP pyrophosphohydrolase | H(+) + diphosphate(3-) + 5'-xanthylate(2-) <-> XTP(3-) + H2O | intracellular | 3.6.1.-, 3.6.1.19 | TVNIR_3601 | -
MNXR3901_i: ATP diphosphohydrolase (diphosphate-forming) | H2O + ATP <-> H(+) + diphosphate(3-) + AMP | intracellular | 3.6.1.8, 6.5.1.1, 6.5.1.3 | TVNIR_2341 | -
MNXR55792_i: 2'-Deoxyinosine-5'-triphosphate pyrophosphohydrolase | dITP + H2O <-> H(+) + diphosphate(3-) + dIMP | intracellular | 3.6.1.-, 3.6.1.19 | TVNIR_3601 | -
MNXR3872_i: Xanthosine 5'-phosphate phosphohydrolase | H2O + 5'-xanthylate(2-) <-> xanthosine + phosphate | intracellular | 3.1.3.5 | TVNIR_2959 | -
MNXR55757_i: ATP:GDP phosphotransferase | H(+) + GTP + ADP <-> ATP + GDP(2-) | intracellular | 2.7.4.6, 2.7.4.8 | TVNIR_0872 or TVNIR_0343 or TVNIR_0987 | -
MNXR3054_i: hypoxanthine:NAD+ oxidoreductase | H2O + hypoxanthine + NAD(+) <-> H(+) + NADH(2-) + 9H-xanthine | intracellular | 1.1.1.204, 1.17.1.4 | TVNIR_1715 or TVNIR_1716 | -
MNXR5348_i: xanthine:NAD+ oxidoreductase | H(+) + NADH(2-) + 7,9-dihydro-1H-purine-2,6,8(3H)-trione <-> 9H-xanthine + H2O + NAD(+) | intracellular | 1.1.1.204, 1.17.1.4 | TVNIR_1715 or TVNIR_1716 | -
MNXR5351_i: Hypoxanthine:oxygen oxidoreductase | H2O + hypoxanthine + dioxygen <-> 9H-xanthine + hydrogen peroxide | intracellular | 1.17.1.4, 1.17.3.2, 1.2.3.11 | TVNIR_1715 or TVNIR_1716 | -
MNXR5352_i: Xanthine:oxygen oxidoreductase | hydrogen peroxide + 7,9-dihydro-1H-purine-2,6,8(3H)-trione <-> 9H-xanthine + H2O + dioxygen | intracellular | 1.17.3.2 | TVNIR_1715 or TVNIR_1716 | -
MNXR55861_i: ATP:D-ribose-5-phosphate diphosphotransferase | H(+) + AMP + 5-phosphoribosyl diphosphate <-> ATP + D-ribose 5-phosphate | intracellular | 2.7.6.1 | TVNIR_2673 | -
MNXR55844_i: D-Ribose 1,5-phosphomutase | alpha-D-ribose 1-phosphate(2-) <-> D-ribose 5-phosphate | intracellular | 5.4.2.2, 5.4.2.7 | TVNIR_0061 or TVNIR_1448 | -
MNXR54983_i: ADP-ribose ribophosphohydrolase | H2O + ADP-D-ribose <-> 2 H(+) + AMP + D-ribose 5-phosphate | intracellular | 3.6.1.-, 3.6.1.13, 3.6.1.21, 3.6.1.53 | TVNIR_2425 or TVNIR_0289 | -
MNXR515_i: 1-(5'-Phosphoribosyl)-5-amino-4-(N-succinocarboxamide)-imidazole AMP-lyase | (2S)-2-[5-amino-1-(5-O-phosphonato-beta-D-ribosyl)imidazole-4-carboxamido]succinate <-> 5-amino-1-(5-phospho-D-ribosyl)imidazole-4-carboxamide(2-) + fumarate(2-) | intracellular | 4.3.2.2 | TVNIR_1570 | -
MNXR4425_i: 1-(5-Phosphoribosyl)-5-amino-4-carboxyimidazole:L-aspartate ligase (ADP-forming) | H(+) + (2S)-2-[5-amino-1-(5-O-phosphonato-beta-D-ribosyl)imidazole-4-carboxamido]succinate + ADP + phosphate <-> ATP + L-aspartate(1-) + 5-amino-1-(5-phosphonato-D-ribosyl)imidazole-4-carboxylate | intracellular | 6.3.2.6 | TVNIR_0346 | -
MNXR591_i: 5-carboxyamino-1-(5-phospho-D-ribosyl)imidazole carboxymutase | 5-amino-1-(5-phosphonato-D-ribosyl)imidazole-4-carboxylate <-> 5-carboxylatoamino-1-(5-O-phosphonato-D-ribosyl)imidazole(3-) | intracellular | 5.4.99.18 | TVNIR_0347 | -
MNXR883_i: ATP:ADP phosphatransferase | ATP + ADP <-> ATP + ADP | intracellular | 2.4.2.12, 2.7.4.6, 3.6.4.10 | TVNIR_0872 or TVNIR_0343 or TVNIR_0987 | -
MNXR479_i: ATP:AMP phosphotransferase | AMP + ATP <-> 2 ADP | intracellular | 2.7.4.3 | TVNIR_3622 | -
MNXR486_i: ATP:adenosine 5'-phosphotransferase | H(+) + AMP + ADP <-> adenosine + ATP | intracellular | 2.7.1.20, 2.7.1.74 | TVNIR_2802 or TVNIR_2959 | -
MNXR3880_i: Adenosine 5'-monophosphate phosphohydrolase | adenosine + phosphate <-> AMP + H2O | intracellular | 3.1.3.1, 3.1.3.2, 3.1.3.31, 3.1.3.5, 3.1.3.6, 3.6.1.11, 3.6.1.5, 3.6.1.9 | TVNIR_2959 or TVNIR_2802 | -
MNXR55766_i: ATP:IDP phosphotransferase | H(+) + ATP + IDP <-> ITP(3-) + ADP | intracellular | 2.7.4.6 | TVNIR_0872 | -
MNXR55609_i: guanosine 3'-diphosphate 5'-triphosphate 5'-phosphohydrolase | 2 H(+) + guanosine 3',5'-bis(diphosphate) + phosphate <-> H(+) + guanosine 3'-diphosphate 5'-triphosphate + H2O | intracellular | 3.6.1.11, 3.6.1.40 | TVNIR_1278 | -
MNXR55610_i: ATP:GTP 3'-diphosphotransferase | H(+) + AMP + guanosine 3'-diphosphate 5'-triphosphate <-> ATP + GTP | intracellular | 2.7.6.5 | TVNIR_1988 | -
MNXR734_i: P1,P4-bis(5'-adenosyl)-tetraphosphate nucleotidebisphosphohydrolase | 2 H(+) + 2 ADP <-> P(1),P(4)-bis(5'-adenosyl) tetraphosphate(4-) + H2O | intracellular | 3.6.1.41 | TVNIR_2212 | -
MNXR886_i: ADP:ATP adenylyltransferase | H(+) + ATP + ADP <-> P(1),P(4)-bis(5'-adenosyl) tetraphosphate(4-) + phosphate | intracellular | 2.7.7.53 | TVNIR_1016 | -
MNXR892_i: ATP phosphohydrolase | H2O + ATP <-> H(+) + ADP + phosphate | intracellular | 3.6.3.6 | TVNIR_2341 or TVNIR_3797 or TVNIR_3798 or TVNIR_3799 or TVNIR_3800 or TVNIR_3802 or TVNIR_3803 or TVNIR_3804 | -
MNXR55758_i: ATP:dIDP phosphotransferase | dIDP + ATP <-> dITP + ADP | intracellular | 2.7.4.6 | TVNIR_0872 | -